One subsystem of mmc11 (pvilaca/metabolicmodels), a genome-scale metabolic model of an organism or community that the file does not name: 6 reactions and 32 genes.

reaction | equation | compartment | EC | gene rule | PMID
xNADReg1 | Nicotinamide adenine dinucleotide-reduced [cytoplasm] + 4 H [cytoplasm] + Ubiquinone-8 [cytoplasm] → 3 Hextern [extra_organism] + Ubiquinol [cytoplasm] + Nicotinamide adenine dinucleotide-oxidized [cytoplasm] | several | 1.6.5.3 | (xccb100_1633) and (xccb100_1634) and (xccb100_1635) and (xccb100_1636) and (xccb100_1637) and (xccb100_1638) and (xccb100_1639) and (xccb100_1640) and (xccb100_1641) and (xccb100_1642)and (xccb100_1643) and (xccb100_1644) and (xccb100_1645) and (xccb100_1646) | -
ATPase | 3 Hextern [extra_organism] + P [extra_organism] + ADP [cytoplasm] ⇌ ATP [cytoplasm] + 3 H [cytoplasm] + H2O [extra_organism] | several | 3.6.3.14 | (xccb100_3796) and (xccb100_3794) and (xccb100_3795) and (xccb100_3797) and (xccb100_3793) and (xccb100_3799) and (xccb100_3800) and (xccb100_3798) | -
ubi1_5Hex | 0.5 O2 [cytoplasm] + 1.5 H [cytoplasm] + Ubiquinol [cytoplasm] → Ubiquinone-8 [cytoplasm] + 1.5 Hextern [extra_organism] + H2O [extra_organism] | several | 1.10.3.- | (xccb100_4010) and (xccb100_3177) and (xccb100_3178) and (xccb100_3179) and (xccb100_3180) and (xccb100_4015) and (xccb100_4018) and (xccb100_4019) | -
ubi_2Hex | 0.5 O2 [cytoplasm] + 2 H [cytoplasm] + Ubiquinol [cytoplasm] → Ubiquinone-8 [cytoplasm] + 2 Hextern [extra_organism] + H2O [extra_organism] | several | 1.10.3.- | (xccb100_4010) and (xccb100_3177) and (xccb100_3178) and (xccb100_3179) and (xccb100_3180) and (xccb100_4015) and (xccb100_4018) and (xccb100_4019) | - Closed in the default model.
PPase | Diphosphate [cytoplasm] + H2O [extra_organism] → Hextern [extra_organism] + 2 p [cytoplasm] | several | 3.6.1.1 | xccb100_0887 | -
ATP maintenance requirement | ATP [cytoplasm] + H2O [extra_organism] → ADP [cytoplasm] + H [cytoplasm] + p [cytoplasm] | several | 3.6.1.15, 3.6.1.3, 3.6.1.5 | xcc-b100_1985 | -

Subsystem: Oxidative Phosphorylation